Cardiolipin Biosynthesis CL(18:4(6Z,9Z,12Z,15Z)/14:0/16:1(9Z)/18:1(9Z)) (SMP0218883)

Organism: Homo sapiens
Category: Metabolite Pathway / Metabolic

Summary:
Cardiolipin (CL) is an important component of the inner mitochondrial membrane where it constitutes about 20% of the total lipid composition. It is essential for the optimal function of numerous enzymes that are involved in mitochondrial energy metabolism (Wikipedia). Cardiolipin biosynthesis occurs mainly in the mitochondria, but there also exists an alternative synthesis route for CDP-diacylglycerol that takes place in the endoplasmic reticulum. This second route may supplement this pathway. All membrane-localized enzymes are coloured dark green in the image. First, dihydroxyacetone phosphate (or glycerone phosphate) from glycolysis is used by the cytosolic enzyme glycerol-3-phosphate dehydrogenase [NAD(+)] to synthesize sn-glycerol 3-phosphate. Second, the mitochondrial outer membrane enzyme glycerol-3-phosphate acyltransferase esterifies an acyl-group to the sn-1 position of sn-glycerol 3-phosphate to form 1-acyl-sn-glycerol 3-phosphate (lysophosphatidic acid or LPA). Third, the enzyme 1-acyl-sn-glycerol-3-phosphate acyltransferase converts LPA into phosphatidic acid (PA or 1,2-diacyl-sn-glycerol 3-phosphate) by esterifying an acyl-group to the sn-2 position of the glycerol backbone. PA is then transferred to the inner mitochondrial membrane to continue cardiolipin synthesis. Fourth, magnesium-dependent phosphatidate cytidylyltransferase catalyzes the conversion of PA into CDP-diacylglycerol. Fifth, CDP-diacylglycerol--glycerol-3-phosphate 3-phosphatidyltransferase synthesizes phosphatidylglycerophosphate (PGP). Sixth, phosphatidylglycerophosphatase and protein-tyrosine phosphatase dephosphorylates PGP to form phosphatidylglycerol (PG). Last, cardiolipin synthase catalyzes the synthesis of cardiolipin by transferring a phosphatidyl group from a second CDP-diacylglycerol to PG. It requires a divalent metal cation cofactor.

References:
PMID 16678169, PMID 21173190, PMID 22409430, PMID 16460752, PMID 24549054, PMID 7772607, PMID 14702039, PMID 17974005